One subsystem of S. cerevisiae genome-scale model (behzadk/ParaGEM), a genome-scale metabolic model of Saccharomyces cerevisiae S288C: 11 reactions and 8 genes.

1. Riboflavin kinase, EC 2.7.1.26
   ATP_C10H16N5O13P3 + riboflavin_C17H20N4O6 -> ADP_C10H15N5O10P2 + FMN_C17H21N4O9P  (mitochondrion)
   Genes: FMN1 [YDR236C]

2. FAD synthetase, EC 2.7.7.2
   ATP_C10H16N5O13P3 + FMN_C17H21N4O9P -> FAD_C27H33N9O15P2 + diphosphate_H4O7P2  (mitochondrion)

3. GTP cyclohydrolase-2, EC 3.5.4.25
   GTP_C10H16N5O14P3 -> 2,5-diamino-6-hydroxy-4-(5'-phosphoribosylamino)-pyrimidine_C9H16N5O8P + diphosphate_H4O7P2 + formate_CH2O2  (cytoplasm)
   Genes: RIB1 [YBL033C]

4. 5-amino-6-(5-phosphoribosylamino)uracil reductase, EC 3.5.4.26
   2,5-diamino-6-hydroxy-4-(5'-phosphoribosylamino)-pyrimidine_C9H16N5O8P -> 5-amino-6-(5-phosphoribosylamino)uracil_C9H15N4O9P + NH3_H3N  (cytoplasm)
   Genes: RIB7 [YBR153W]

5. 5-amino-6-(5-phosphoribosylamino)uracil reductase, EC 1.1.1.193
   5-amino-6-(5-phosphoribosylamino)uracil_C9H15N4O9P + NADPH_C21H30N7O17P3 -> 5-amino-6-(5'-phosphoribitylamino)uracil_C9H17N4O9P + NADP(+)_C21H28N7O17P3  (cytoplasm)
   Genes: RIB7 [YBR153W]

6. Pyrimidine phosphatase
   5-amino-6-(5'-phosphoribitylamino)uracil_C9H17N4O9P -> 4-(1-D-ribitylamino)-5-amino-2,6-dihydroxypyrimidine_C9H16N4O6 + phosphate_H3O4P  (cytoplasm)

7. Riboflavin synthase alpha chain, EC 2.5.1.9
   3,4-dihydroxy-2-butanone 4-phosphate_C4H9O6P + 4-(1-D-ribitylamino)-5-amino-2,6-dihydroxypyrimidine_C9H16N4O6 -> 6,7-dimethyl-8-(1-D-ribityl)lumazine_C13H18N4O6 + phosphate_H3O4P  (cytoplasm)
   Genes: RIB5 [YBR256C] and RIB4 [YOL143C]

8. 3,4-dihydroxy-2-butanone-4-phosphate synthase
   D-ribulose 5-phosphate_C5H11O8P -> 3,4-dihydroxy-2-butanone 4-phosphate_C4H9O6P + formate_CH2O2  (cytoplasm)

9. FAD synthetase, EC 2.7.7.2
   ATP_C10H16N5O13P3 + FMN_C17H21N4O9P -> FAD_C27H33N9O15P2 + diphosphate_H4O7P2  (cytoplasm)
   Genes: FAD1 [YDL045C]

10. Riboflavin kinase, EC 2.7.1.26
   ATP_C10H16N5O13P3 + riboflavin_C17H20N4O6 -> ADP_C10H15N5O10P2 + FMN_C17H21N4O9P  (cytoplasm)
   Genes: FMN1 [YDR236C]

11. Acid phosphatase PHO11, EC 3.1.3.2
   FMN_C17H21N4O9P -> phosphate_H3O4P + riboflavin_C17H20N4O6  (cytoplasm)
   Genes: PHO11 [YAR071W] or PHO12 [YHR215W]

Subsystem: Riboflavin metabolism